Staphylococcus_aureus (RamanLab/Metabolic-Modelling-of-the-ISS-Microbiome): Citrate cycle (TCA cycle)
Organism: Staphylococcus aureus
10 reactions and 8 genes.
The model file names no subsystems; reactions are grouped by the subsystem or pathway that their identifiers have in BiGG, VMH, KEGG or MetaCyc, so a group may be only a fragment of its pathway.

1. Succinate:CoA ligase (ADP-forming) (rxn00285_c0), EC 6.2.1.5
   ATP + CoA + Succinate <-> ADP + Phosphate + Succinyl-CoA  (cytosol)
   Genes: SAOUHSC_01216 and SAOUHSC_01218

2. succinyl-CoA:enzyme N6-(dihydrolipoyl)lysine S-succinyltransferase (rxn01872_c0), EC 2.3.1.61
   Succinyl-CoA + Dihydrolipoamide <-> CoA + S-Succinyldihydrolipoamide  (cytosol)
   Genes: SAOUHSC_01416

3. 3-Carboxy-1-hydroxypropyl-ThPP:lipoamde (rxn02376_c0), EC 1.2.4.2
   Lipoamide + 3-Carboxy-1-hydroxypropyl-ThPP <-> TPP + S-Succinyldihydrolipoamide  (cytosol)
   Genes: SAOUHSC_01418

4. 2-Oxoglutarate:Thiamin diphosphate 2-oxidoreductase(decarboxylating (rxn00441_c0), EC 1.2.4.2
   2-Oxoglutarate + TPP + H+ -> CO2 + 3-Carboxy-1-hydroxypropyl-ThPP  (cytosol)
   Genes: SAOUHSC_01418

5. (S)-malate hydro-lyase (fumarate-forming) (rxn00799_c0), EC 4.2.1.2
   L-Malate <-> H2O + Fumarate  (cytosol)
   Genes: SAOUHSC_01983

6. Isocitrate:NADP+ oxidoreductase (decarboxylating) (rxn01387_c0), EC 1.1.1.42
   NADP + Isocitrate <-> NADPH + H+ + Oxalosuccinate  (cytosol)
   Genes: SAOUHSC_01801

7. oxalosuccinate carboxy-lyase (2-oxoglutarate-forming) (rxn00199_c0), EC 1.1.1.42, 4.1.1.-
   H+ + Oxalosuccinate -> CO2 + 2-Oxoglutarate  (cytosol)
   Genes: SAOUHSC_01801

8. isocitrate hydro-lyase (cis-aconitate-forming) (rxn01388_c0), EC 4.2.1.3
   Isocitrate <-> H2O + cis-Aconitate  (cytosol)
   Genes: SAOUHSC_01347

9. citrate hydro-lyase (cis-aconitate-forming) (rxn00974_c0), EC 4.2.1.3, 4.2.1.4
   Citrate <-> H2O + cis-Aconitate  (cytosol)
   Genes: SAOUHSC_01347

10. acetyl-CoA:oxaloacetate C-acetyltransferase (thioester-hydrolysing) (rxn00256_c0), EC 2.3.3.16, 2.3.3.1, 2.3.3.3, 4.1.3.7
   H2O + Acetyl-CoA + Oxaloacetate -> CoA + H+ + Citrate  (cytosol)
   Genes: SAOUHSC_01802